Transport in an organism or community that the file does not name (part 1 of 3)
Subsystem of allOutput (diCenzo-GC/S_meliloti_pSymA_swapping), a genome-scale metabolic model of an organism or community that the file does not name. It holds 227 reactions and 441 genes.
The model file names no subsystems; reactions are grouped by the subsystem or pathway that their identifiers have in BiGG, VMH, KEGG or MetaCyc, so a group may be only a fragment of its pathway.

reaction | equation | compartment | EC | gene rule | PMID
rxn05146_c0: L-Glutamate-ABC transport | L-Glutamate [extracellular space] + H2O [cytosol] + ATP [cytosol] → H+ [cytosol] + Phosphate [cytosol] + ADP [cytosol] + L-Glutamate [cytosol] | several | 3.6.3.21 | Annotated_BL225C.CDS.8247 and Annotated_BL225C.CDS.8249 and Annotated_BL225C.CDS.8250 and Annotated_BL225C.CDS.8248 | -
rxn05152_c0: L-Aspartate-ABC transport | H2O [cytosol] + ATP [cytosol] + L-Aspartate [extracellular space] → H+ [cytosol] + Phosphate [cytosol] + ADP [cytosol] + L-Aspartate [cytosol] | several | 3.6.3.21 | Annotated_BL225C.CDS.8247 and Annotated_BL225C.CDS.8249 and Annotated_BL225C.CDS.8250 and Annotated_BL225C.CDS.8248 | - Closed in the default model.
rxnBLGFcpd00041_c0: L-aspartate transport inout via proton symport (2 H) | 2 H+ [extracellular space] + L-Aspartate [extracellular space] ⇌ 2 H+ [cytosol] + L-Aspartate [cytosol] | several | - | Annotated_BL225C.CDS.13418 | -
rxn05161_c0: L-Leucine-ABC transport | H2O [cytosol] + ATP [cytosol] + L-Leucine [extracellular space] → H+ [cytosol] + Phosphate [cytosol] + ADP [cytosol] + L-Leucine [cytosol] | several | 3.6.3.22 | Annotated_BL225C.CDS.7681 or Annotated_BL225C.CDS.9437 or (Annotated_BL225C.CDS.13464 or Annotated_BL225C.CDS.9441 or Annotated_BL225C.CDS.9939) or (Annotated_BL225C.CDS.9545 or Annotated_BL225C.CDS.13466 or Annotated_BL225C.CDS.9439 or Annotated_BL225C.CDS.9937) or (Annotated_BL225C.CDS.9440 or Annotated_BL225C.CDS.3026 or Annotated_BL225C.CDS.9544) or (Annotated_BL225C.CDS.13463 or Annotated_BL225C.CDS.9546 or Annotated_BL225C.CDS.7933 or Annotated_BL225C.CDS.9442) | -
rxn05188_c0: Ferrichrome ABC transport | Ferrichrome [extracellular space] + H2O [cytosol] + ATP [cytosol] → H+ [cytosol] + Phosphate [cytosol] + ADP [cytosol] + Ferrichrome [cytosol] | several | - | Annotated_BL225C.CDS.10101 and Annotated_BL225C.CDS.10102 and Annotated_BL225C.CDS.10103 | -
rxn05608_c0: Maltotriose transport via ABC system | H2O [cytosol] + ATP [cytosol] + Amylotriose [extracellular space] → H+ [cytosol] + Phosphate [cytosol] + ADP [cytosol] + Amylotriose [cytosol] | several | 3.6.3.18 | (Annotated_BL225C.CDS.12703 or Annotated_BL225C.CDS.13646 or Annotated_BL225C.CDS.13061 or Annotated_BL225C.CDS.13568) and (Annotated_BL225C.CDS.12704 or Annotated_BL225C.CDS.13644 or Annotated_BL225C.CDS.12361 or Annotated_BL225C.CDS.13062) and (Annotated_BL225C.CDS.12668 or Annotated_BL225C.CDS.13566 or Annotated_BL225C.CDS.13218 or Annotated_BL225C.CDS.13059 or Annotated_BL225C.CDS.12572 or Annotated_BL225C.CDS.9473 or Annotated_BL225C.CDS.12701 or Annotated_BL225C.CDS.13645) and (Annotated_BL225C.CDS.11358 or Annotated_BL225C.CDS.9472 or Annotated_BL225C.CDS.12702 or Annotated_BL225C.CDS.13647 or Annotated_BL225C.CDS.13060 or Annotated_BL225C.CDS.13569) | -
rxn05637: proline betaine transport in via ABC system | Stachydrine [extracellular space] + H2O [cytosol] + ATP [cytosol] → H+ [cytosol] + Phosphate [cytosol] + ADP [cytosol] + Stachydrine [cytosol] | several | - | (Annotated_BL225C.CDS.9663 and Annotated_BL225C.CDS.9664 and Annotated_BL225C.CDS.9665) or (Annotated_BL225C.CDS.9210 and Annotated_BL225C.CDS.9211 and Annotated_BL225C.CDS.9212 and Annotated_BL225C.CDS.9213) | -
rxnGFTP10: proline betaine transport with Na+ symport | Stachydrine [extracellular space] + 2 Na+ [extracellular space] ⇌ 2 Na+ [cytosol] + Stachydrine [cytosol] | several | - | Annotated_BL225C.CDS.13054 | -
rxn05638_c0: L-proline transport in via proton symport | H+ [extracellular space] + L-Proline [extracellular space] ⇌ H+ [cytosol] + L-Proline [cytosol] | several | - | Annotated_BL225C.CDS.11737 | -
rxn10945_c0: EX_pro_L_e | L-Proline [extracellular space] ⇌ L-Proline [cytosol] | several | - | Annotated_BL225C.CDS.11737 | -
rxn08212: choline transport via ABC system (periplasm) | H2O [cytosol] + ATP [cytosol] + Choline [extracellular space] → H+ [cytosol] + Phosphate [cytosol] + ADP [cytosol] + Choline [cytosol] | several | - | Annotated_BL225C.CDS.9356 and Annotated_BL225C.CDS.9357 and Annotated_BL225C.CDS.9358 | -
rxn09692_c0: choline transport via proton symport | H+ [extracellular space] + Choline [extracellular space] ⇌ H+ [cytosol] + Choline [cytosol] | several | - | Annotated_BL225C.CDS.13054 | -
rxn08573: D-galactose ABC transport | Galactose [extracellular space] + H2O [cytosol] + ATP [cytosol] → H+ [cytosol] + Phosphate [cytosol] + ADP [cytosol] + Galactose [cytosol] | several | - | (Annotated_BL225C.CDS.12214 and Annotated_BL225C.CDS.12213 and Annotated_BL225C.CDS.12212) or unknown gene | -
rxn08624: L-glutamine ABC transport | L-Glutamine [extracellular space] + H2O [cytosol] + ATP [cytosol] → H+ [cytosol] + Phosphate [cytosol] + ADP [cytosol] + L-Glutamine [cytosol] | several | 3.6.3.21, 7.4.2.1 | Annotated_BL225C.CDS.8250 and Annotated_BL225C.CDS.8249 and Annotated_BL225C.CDS.8248 and Annotated_BL225C.CDS.8247 | -
rxn08769_c0: potassium transport in via proton symport (periplasm) | H+ [extracellular space] + K+ [extracellular space] ⇌ K+ [cytosol] + H+ [cytosol] | several | 2.A.37.-.- | (Annotated_BL225C.CDS.8512 and Annotated_BL225C.CDS.5391 and Annotated_BL225C.CDS.8232) or Annotated_BL225C.CDS.7589 or Annotated_BL225C.CDS.12189 | -
rxn08885_c0: D-mannose transport via PEP:Pyr PTS (periplasm) | D-Mannose [extracellular space] + Phosphoenolpyruvate [cytosol] ⇌ Pyruvate [cytosol] + D-mannose-6-phosphate [cytosol] | several | - | Annotated_BL225C.CDS.10283 | -
rxn08920: L-methionine transport via diffusion (extracellular to periplasm) | L-Methionine [extracellular space] ⇌ L-Methionine [cytosol] | several | - | - | -
rxn09269dm_c0: D-malate transport via proton symport (2 H) (periplasm) | D-Malate [extracellular space] + 2 H+ [extracellular space] ⇌ 2 H+ [cytosol] + D-Malate [cytosol] | several | - | Annotated_BL225C.CDS.13418 | -
rxn10144: L-asparagine ABC transport | L-Asparagine [extracellular space] + H2O [cytosol] + ATP [cytosol] → H+ [cytosol] + Phosphate [cytosol] + ADP [cytosol] + L-Asparagine [cytosol] | several | 3.6.3.21 | Annotated_BL225C.CDS.10985 and Annotated_BL225C.CDS.10986 and Annotated_BL225C.CDS.10987 and Annotated_BL225C.CDS.10988 and Annotated_BL225C.CDS.10989 | -
rxn10170: L-alanine ABC transport | L-Alanine [extracellular space] + H2O [cytosol] + ATP [cytosol] → H+ [cytosol] + Phosphate [cytosol] + ADP [cytosol] + L-Alanine [cytosol] | several | 3.6.3.22 | Annotated_BL225C.CDS.8250 and Annotated_BL225C.CDS.8249 and Annotated_BL225C.CDS.8248 and Annotated_BL225C.CDS.8247 | -
rxn10471: Methane transport via diffusion | Methane [extracellular space] ⇌ Methane [cytosol] | several | - | - | -
rxn10537_c0: glycine reversible transport via sodium symport | Glycine [extracellular space] + Na+ [extracellular space] ⇌ Na+ [cytosol] + Glycine [cytosol] | several | - | Annotated_BL225C.CDS.8878 | -
rxn10839: D-trehalose ABC transport | TRHL [extracellular space] + H2O [cytosol] + ATP [cytosol] → H+ [cytosol] + Phosphate [cytosol] + ADP [cytosol] + TRHL [cytosol] | several | 3.6.3.18 | (Annotated_BL225C.CDS.13062 and Annotated_BL225C.CDS.13061 and Annotated_BL225C.CDS.13060 and Annotated_BL225C.CDS.13059) or (Annotated_BL225C.CDS.7447 and Annotated_BL225C.CDS.7448 and Annotated_BL225C.CDS.7449 and Annotated_BL225C.CDS.7451) | -
rxn10883: L-serine ABC transport | L-Serine [extracellular space] + H2O [cytosol] + ATP [cytosol] → H+ [cytosol] + Phosphate [cytosol] + ADP [cytosol] + L-Serine [cytosol] | several | 3.6.3.21 | Annotated_BL225C.CDS.8250 and Annotated_BL225C.CDS.8249 and Annotated_BL225C.CDS.8248 and Annotated_BL225C.CDS.8247 | -
rxn12376_e0: transport of 4-hydroxybenzyl alcohol [extraorganism-cytosol](passive) | 4-Hydroxy-benzylalcohol [cytosol] → 4-Hydroxy-benzylalcohol [extracellular space] | several | - | - | -
rxn12569: Malonate transport via proton symport | Malonate [extracellular space] + 2 H+ [extracellular space] ⇌ 2 H+ [cytosol] + Malonate [cytosol] | several | - | Annotated_BL225C.CDS.11017 and Annotated_BL225C.CDS.11019 and Annotated_BL225C.CDS.11020 | -
rxn13799_e0: 5mta transport irreversible, extracellular | 5-Methylthioadenosine [cytosol] → 5-Methylthioadenosine [extracellular space] | several | - | unknown gene | -
rxnBLGFcpd00121: M-inositol ABC transport | L-Inositol [extracellular space] + H2O [cytosol] + ATP [cytosol] → H+ [cytosol] + Phosphate [cytosol] + ADP [cytosol] + L-Inositol [cytosol] | several | - | Annotated_BL225C.CDS.13516 and Annotated_BL225C.CDS.13515 and Annotated_BL225C.CDS.13514 | -
rxnBLTPcpd00020: Pyruvate ABC transport | Pyruvate [extracellular space] + H2O [cytosol] + ATP [cytosol] → H+ [cytosol] + Phosphate [cytosol] + ADP [cytosol] + Pyruvate [cytosol] | several | - | (Annotated_BL225C.CDS.12468 and Annotated_BL225C.CDS.5772 and Annotated_BL225C.CDS.12466) or (Annotated_BL225C.CDS.10263 and Annotated_BL225C.CDS.10262 and Annotated_BL225C.CDS.10261) | -
rxnBLTPcpd00029: Acetic Acid transport via diffusion | Acetate [extracellular space] → Acetate [cytosol] | several | - | - | -
rxnBLTPcpd00047: Formic Acid transport via diffusion | Formate [extracellular space] → Formate [cytosol] | several | - | - | -
rxn10114_c0: formate dehydrogenase (quinone-8: 2 protons) | Ubiquinone-8 [cytosol] + 3 H+ [cytosol] + Formate [cytosol] → 2 H+ [extracellular space] + CO2 [cytosol] + Ubiquinol-8 [cytosol] | several | 1.2.2.1 | Annotated_BL225C.CDS.10927 and Annotated_BL225C.CDS.10928 and Annotated_BL225C.CDS.10929 and Annotated_BL225C.CDS.10930 | -
rxnBLTPcpd00066: L-phenylalanine ABC transport | L-Phenylalanine [extracellular space] + H2O [cytosol] + ATP [cytosol] → H+ [cytosol] + Phosphate [cytosol] + ADP [cytosol] + L-Phenylalanine [cytosol] | several | - | Annotated_BL225C.CDS.8250 and Annotated_BL225C.CDS.8249 and Annotated_BL225C.CDS.8248 and Annotated_BL225C.CDS.8247 | -
rxnBLTPcpd00069: L-tyrosine ABC transport | L-Tyrosine [extracellular space] + H2O [cytosol] + ATP [cytosol] → H+ [cytosol] + Phosphate [cytosol] + ADP [cytosol] + L-Tyrosine [cytosol] | several | - | Annotated_BL225C.CDS.8250 and Annotated_BL225C.CDS.8249 and Annotated_BL225C.CDS.8248 and Annotated_BL225C.CDS.8247 | -
rxnBLTPcpd00076: Sucrose ABC transport | Sucrose [extracellular space] + H2O [cytosol] + ATP [cytosol] → H+ [cytosol] + Phosphate [cytosol] + Sucrose [cytosol] + ADP [cytosol] | several | - | (Annotated_BL225C.CDS.13062 and Annotated_BL225C.CDS.13061 and Annotated_BL225C.CDS.13060 and Annotated_BL225C.CDS.13059) or (Annotated_BL225C.CDS.7447 and Annotated_BL225C.CDS.7448 and Annotated_BL225C.CDS.7449 and Annotated_BL225C.CDS.7451) | -
rxnBLTPcpd00082: D-fructose ABC transport | D-Fructose [extracellular space] + H2O [cytosol] + ATP [cytosol] → H+ [cytosol] + Phosphate [cytosol] + D-Fructose [cytosol] + ADP [cytosol] | several | - | Annotated_BL225C.CDS.7259 and Annotated_BL225C.CDS.7260 and Annotated_BL225C.CDS.7261 | -
rxnBLTPcpd00084: L-cysteine ABC transport | L-Cysteine [extracellular space] + H2O [cytosol] + ATP [cytosol] → H+ [cytosol] + Phosphate [cytosol] + ADP [cytosol] + L-Cysteine [cytosol] | several | - | Annotated_BL225C.CDS.8250 and Annotated_BL225C.CDS.8249 and Annotated_BL225C.CDS.8248 and Annotated_BL225C.CDS.8247 | -
rxnBLTPcpd00100: Glycerol ABC transport | Glycerol [extracellular space] + H2O [cytosol] + ATP [cytosol] → H+ [cytosol] + Phosphate [cytosol] + ADP [cytosol] + Glycerol [cytosol] | several | - | Annotated_BL225C.CDS.9982 and Annotated_BL225C.CDS.9981 and Annotated_BL225C.CDS.9980 and Annotated_BL225C.CDS.9979 and Annotated_BL225C.CDS.9978 and Annotated_BL225C.CDS.9977 | -
rxnBLTPcpd00117: D-alanine:sodium symport | D-Alanine [extracellular space] + Na+ [extracellular space] → Na+ [cytosol] + D-Alanine [cytosol] | several | - | Annotated_BL225C.CDS.8878 | -
rxnBLTPcpd00122: N-Acetyl-D-Glucosamine transport via diffusion | N-Acetyl-D-glucosamine [extracellular space] → N-Acetyl-D-glucosamine [cytosol] | several | - | - | -
rxnBLTPcpd00128: Adenine transport via diffusion | Adenine [extracellular space] → Adenine [cytosol] | several | - | - | -
rxnBLTPcpd00142: Acetoacetic Acid transport via diffusion | Acetoacetate [extracellular space] → Acetoacetate [cytosol] | several | - | - | -
rxnBLTPcpd00151: Thymine transport via diffusion | Thymine [extracellular space] → Thymine [cytosol] | several | - | - | -
rxnBLTPcpd00152: Agmatine ABC transport | Agmatine [extracellular space] + H2O [cytosol] + ATP [cytosol] → H+ [cytosol] + Phosphate [cytosol] + ADP [cytosol] + Agmatine [cytosol] | several | - | Annotated_BL225C.CDS.9220 and Annotated_BL225C.CDS.9221 and Annotated_BL225C.CDS.9222 and Annotated_BL225C.CDS.9223 | -
rxnBLTPcpd00155: Glycogen transport via diffusion | Glycogen [extracellular space] → Glycogen [cytosol] | several | - | - | -
rxnBLTPcpd00158: D-cellobiose ABC transport | CELB [extracellular space] + H2O [cytosol] + ATP [cytosol] → H+ [cytosol] + Phosphate [cytosol] + CELB [cytosol] + ADP [cytosol] | several | - | Annotated_BL225C.CDS.8871 and Annotated_BL225C.CDS.8872 and Annotated_BL225C.CDS.8873 and Annotated_BL225C.CDS.8874 | -
rxnBLTPcpd00159: L-Lactic Acid transport via diffusion | L-Lactate [extracellular space] → L-Lactate [cytosol] | several | - | - | -
rxnBLTPcpd00161: L-threonine ABC transport | L-Threonine [extracellular space] + H2O [cytosol] + ATP [cytosol] → H+ [cytosol] + Phosphate [cytosol] + ADP [cytosol] + L-Threonine [cytosol] | several | - | Annotated_BL225C.CDS.8250 and Annotated_BL225C.CDS.8249 and Annotated_BL225C.CDS.8248 and Annotated_BL225C.CDS.8247 | -
rxnBLTPcpd00162: 2-Aminoethanol transport via diffusion | Aminoethanol [extracellular space] → Aminoethanol [cytosol] | several | - | - | -
rxnBLTPcpd00182: Adenosine transport via diffusion | Adenosine [extracellular space] → Adenosine [cytosol] | several | - | - | -
rxnBLTPcpd00184: Thymidine transport via diffusion | Thymidine [extracellular space] → Thymidine [cytosol] | several | - | - | -
rxnBLTPcpd00185: D-arabinose ABC transport | D-Arabinose [extracellular space] + H2O [cytosol] + ATP [cytosol] → H+ [cytosol] + Phosphate [cytosol] + ADP [cytosol] + D-Arabinose [cytosol] | several | - | Annotated_BL225C.CDS.11042 and Annotated_BL225C.CDS.11043 and Annotated_BL225C.CDS.11044 and Annotated_BL225C.CDS.11045 | -
rxnBLTPcpd00186: D-glutamic acid transport via diffusion | D-Glutamate [extracellular space] → D-Glutamate [cytosol] | several | - | - | -
rxnBLTPcpd00187: Methylamine transport via diffusion | Methanamine [extracellular space] → Methanamine [cytosol] | several | - | - | -
rxnBLTPcpd00197: Protocatechuate ABC transport | Protocatechuate [extracellular space] + H2O [cytosol] + ATP [cytosol] → H+ [cytosol] + Phosphate [cytosol] + ADP [cytosol] + Protocatechuate [cytosol] | several | - | Annotated_BL225C.CDS.13462 and Annotated_BL225C.CDS.13463 and Annotated_BL225C.CDS.13464 and Annotated_BL225C.CDS.13465 and Annotated_BL225C.CDS.13466 | -
rxnBLTPcpd00207: Guanine transport via diffusion | Guanine [extracellular space] → Guanine [cytosol] | several | - | - | -
rxnBLTPcpd00208: alpha-D-lactose ABC transport | LACT [extracellular space] + H2O [cytosol] + ATP [cytosol] → H+ [cytosol] + Phosphate [cytosol] + ADP [cytosol] + LACT [cytosol] | several | - | Annotated_BL225C.CDS.13375 and Annotated_BL225C.CDS.13374 and Annotated_BL225C.CDS.13373 and Annotated_BL225C.CDS.13371 | -
rxnBLTPcpd00227: Homoserine ABC transport | L-Homoserine [extracellular space] + H2O [cytosol] + ATP [cytosol] → H+ [cytosol] + Phosphate [cytosol] + ADP [cytosol] + L-Homoserine [cytosol] | several | - | Annotated_BL225C.CDS.7292 and unknown genes | -
rxnBLTPcpd00246: Inosine transport via diffusion | Inosine [extracellular space] → Inosine [cytosol] | several | - | - | -
rxnBLTPcpd00249: Uridine ABC transport | Uridine [extracellular space] + H2O [cytosol] + ATP [cytosol] → H+ [cytosol] + Phosphate [cytosol] + ADP [cytosol] + Uridine [cytosol] | several | - | Annotated_BL225C.CDS.9413 and Annotated_BL225C.CDS.9415 and Annotated_BL225C.CDS.9416 and Annotated_BL225C.CDS.9417 | -
rxnBLTPcpd00274: L-citrulline ABC transport | Citrulline [extracellular space] + H2O [cytosol] + ATP [cytosol] → H+ [cytosol] + Phosphate [cytosol] + ADP [cytosol] + Citrulline [cytosol] | several | - | Annotated_BL225C.CDS.12711 and Annotated_BL225C.CDS.12710 and Annotated_BL225C.CDS.12709 and unknown gene | -
rxnBLTPcpd00276: D-glucosamine ABC transport | GLUM [extracellular space] + H2O [cytosol] + ATP [cytosol] → H+ [cytosol] + Phosphate [cytosol] + ADP [cytosol] + GLUM [cytosol] | several | - | (Annotated_BL225C.CDS.12674 and Annotated_BL225C.CDS.12673 and Annotated_BL225C.CDS.12672 and Annotated_BL225C.CDS.12671) or (Annotated_BL225C.CDS.12668 and Annotated_BL225C.CDS.12665 and Annotated_BL225C.CDS.12664 and Annotated_BL225C.CDS.12663) or unknown gene | -
rxnBLTPcpd00281: gamma-Amino Butyric Acid transport via diffusion | GABA [extracellular space] → GABA [cytosol] | several | - | - | -
rxnBLTPcpd00300: Urate transport via diffusion | Urate [extracellular space] → Urate [cytosol] | several | - | - | -
rxnBLTPcpd00311: Guanosine transport via diffusion | Guanosine [extracellular space] → Guanosine [cytosol] | several | - | - | -
rxnBLTPcpd00312: Histamine transport via diffusion | Histamine [extracellular space] → Histamine [cytosol] | several | - | - | -
rxnBLTPcpd00314: D-mannitol ABC transport | D-Mannitol [extracellular space] + H2O [cytosol] + ATP [cytosol] → H+ [cytosol] + Phosphate [cytosol] + ADP [cytosol] + D-Mannitol [cytosol] | several | - | Annotated_BL225C.CDS.9982 and Annotated_BL225C.CDS.9981 and Annotated_BL225C.CDS.9980 and Annotated_BL225C.CDS.9979 and Annotated_BL225C.CDS.9978 and Annotated_BL225C.CDS.9977 | -
rxnBLTPcpd00320: D-aspartic acid transport via diffusion | D-Aspartate [extracellular space] → D-Aspartate [cytosol] | several | - | - | -
rxnBLTPcpd00339: 5-Aminovaleric acid transport via diffusion | 5-Aminopentanoate [extracellular space] → 5-Aminopentanoate [cytosol] | several | - | - | -
rxnBLTPcpd00367: Cytidine transport via diffusion | Cytidine [extracellular space] → Cytidine [cytosol] | several | - | - | -
rxnBLTPcpd00374: Tyramine transport via diffusion | Tyramine [extracellular space] → Tyramine [cytosol] | several | - | - | -
rxnBLTPcpd00378: Formamide transport via diffusion | Formamide [extracellular space] → Formamide [cytosol] | several | - | - | -
rxnBLTPcpd00382: D-raffinose ABC transport | Melitose [extracellular space] + H2O [cytosol] + ATP [cytosol] → H+ [cytosol] + Phosphate [cytosol] + ADP [cytosol] + Melitose [cytosol] | several | - | Annotated_BL225C.CDS.13384 and Annotated_BL225C.CDS.13383 and Annotated_BL225C.CDS.13382 and Annotated_BL225C.CDS.13381 | -
rxnBLTPcpd00392: I-erythritol ABC transport | Phycite [extracellular space] + H2O [cytosol] + ATP [cytosol] → H+ [cytosol] + Phosphate [cytosol] + ADP [cytosol] + Phycite [cytosol] | several | - | Annotated_BL225C.CDS.9192 and Annotated_BL225C.CDS.9193 and Annotated_BL225C.CDS.9194 and Annotated_BL225C.CDS.9195 and Annotated_BL225C.CDS.9196 | -
rxnBLTPcpd00492: N-Acetyl-D-mannosamine transport via diffusion | N-Acetyl-D-mannosamine [extracellular space] → N-Acetyl-D-mannosamine [cytosol] | several | - | - | -
rxnBLTPcpd00549: D-lysine transport via diffusion | D-Lysine [extracellular space] → D-Lysine [cytosol] | several | - | - | -
rxnBLTPcpd00588: D-sorbitol ABC transport | Sorbitol [extracellular space] + H2O [cytosol] + ATP [cytosol] → H+ [cytosol] + Phosphate [cytosol] + ADP [cytosol] + Sorbitol [cytosol] | several | - | Annotated_BL225C.CDS.9192 and Annotated_BL225C.CDS.9193 and Annotated_BL225C.CDS.9194 and Annotated_BL225C.CDS.9195 and Annotated_BL225C.CDS.9196 | -
rxnBLTPcpd00589: D-tagatose ABC transport | D-Tagatose [extracellular space] + H2O [cytosol] + ATP [cytosol] → H+ [cytosol] + Phosphate [cytosol] + ADP [cytosol] + D-Tagatose [cytosol] | several | - | (Annotated_BL225C.CDS.10867 and Annotated_BL225C.CDS.10868 and Annotated_BL225C.CDS.10869 and Annotated_BL225C.CDS.10870) or (Annotated_BL225C.CDS.13682 and Annotated_BL225C.CDS.13681 and Annotated_BL225C.CDS.13680) or (Annotated_BL225C.CDS.12445 and Annotated_BL225C.CDS.12444 and Annotated_BL225C.CDS.12443) | -
rxnBLTPcpd00591: Ethylamine transport via diffusion | Ethylamine [extracellular space] → Ethylamine [cytosol] | several | - | - | -
rxnBLTPcpd00737: Trigonelline ABC transport | Gynesine [extracellular space] + H2O [cytosol] + ATP [cytosol] → H+ [cytosol] + Phosphate [cytosol] + ADP [cytosol] + Gynesine [cytosol] | several | - | Annotated_BL225C.CDS.11516 and Annotated_BL225C.CDS.11517 and Annotated_BL225C.CDS.11518 and Annotated_BL225C.CDS.11519 | -
rxnBLTPcpd00751: L-fucose ABC transport | L-Fucose [extracellular space] + H2O [cytosol] + ATP [cytosol] → H+ [cytosol] + Phosphate [cytosol] + ADP [cytosol] + L-Fucose [cytosol] | several | - | (Annotated_BL225C.CDS.10261 and Annotated_BL225C.CDS.10262 and Annotated_BL225C.CDS.10263) or (Annotated_BL225C.CDS.12704 and Annotated_BL225C.CDS.12703 and Annotated_BL225C.CDS.12702 and Annotated_BL225C.CDS.12701) or (Annotated_BL225C.CDS.12949 and Annotated_BL225C.CDS.12948 and Annotated_BL225C.CDS.12947) or (Annotated_BL225C.CDS.11042 and Annotated_BL225C.CDS.11043 and Annotated_BL225C.CDS.11044 and Annotated_BL225C.CDS.11045) | -
rxnBLTPcpd00797: (R)-3-hydroxybutyric acid transport via diffusion | (R)-3-Hydroxybutanoate [extracellular space] → (R)-3-Hydroxybutanoate [cytosol] | several | - | - | -
rxnBLTPcpd00832: N-Acetyl-D-Galactosamine transport via diffusion | N-Acetyl-D-chondrosamine [extracellular space] → N-Acetyl-D-chondrosamine [cytosol] | several | - | - | -
rxnBLTPcpd00851: trans-4-hydroxy-L-proline ABC transport | trans-4-Hydroxy-L-proline [extracellular space] + H2O [cytosol] + ATP [cytosol] → H+ [cytosol] + Phosphate [cytosol] + ADP [cytosol] + trans-4-Hydroxy-L-proline [cytosol] | several | - | Annotated_BL225C.CDS.13118 and Annotated_BL225C.CDS.13117 and Annotated_BL225C.CDS.13116 and Annotated_BL225C.CDS.13115 | -
rxnBLTPcpd01030: Salicin ABC transport | Salicin [extracellular space] + H2O [cytosol] + ATP [cytosol] → H+ [cytosol] + Phosphate [cytosol] + Salicin [cytosol] + ADP [cytosol] | several | - | Annotated_BL225C.CDS.8871 and Annotated_BL225C.CDS.8872 and Annotated_BL225C.CDS.8873 and Annotated_BL225C.CDS.8874 | -
rxnBLTPcpd01133: Stachyose transport via diffusion | Stachyose [extracellular space] → Stachyose [cytosol] | several | - | - | -
rxnBLTPcpd01171: Dulcitol ABC transport | Dulcose [extracellular space] + H2O [cytosol] + ATP [cytosol] → H+ [cytosol] + Phosphate [cytosol] + ADP [cytosol] + Dulcose [cytosol] | several | - | (Annotated_BL225C.CDS.9402 and Annotated_BL225C.CDS.9401 and Annotated_BL225C.CDS.9400 and Annotated_BL225C.CDS.9399) or (Annotated_BL225C.CDS.12445 and Annotated_BL225C.CDS.12444 and Annotated_BL225C.CDS.12443) | -
rxnBLTPcpd01200: Palatinose ABC transport | Palatinose [extracellular space] + H2O [cytosol] + ATP [cytosol] → H+ [cytosol] + Phosphate [cytosol] + ADP [cytosol] + Palatinose [cytosol] | several | - | Annotated_BL225C.CDS.13062 and Annotated_BL225C.CDS.13061 and Annotated_BL225C.CDS.13060 and Annotated_BL225C.CDS.13059 | -
rxnBLTPcpd01217: Xanthosine transport via diffusion | Xanthosine [extracellular space] → Xanthosine [cytosol] | several | - | - | -
rxnBLTPcpd01293: L-Pyroglutamic Acid transport via diffusion | 5-Oxoproline [extracellular space] → 5-Oxoproline [cytosol] | several | - | - | -
rxnBLTPcpd01307: D-arabitol transport via diffusion | D-Lyxitol [extracellular space] → D-Lyxitol [cytosol] | several | - | - | -
rxnBLTPcpd01524: D-galactosamine ABC transport | D-Chondrosamine [extracellular space] + H2O [cytosol] + ATP [cytosol] → H+ [cytosol] + Phosphate [cytosol] + ADP [cytosol] + D-Chondrosamine [cytosol] | several | - | (Annotated_BL225C.CDS.12674 and Annotated_BL225C.CDS.12673 and Annotated_BL225C.CDS.12672 and Annotated_BL225C.CDS.12671) or (Annotated_BL225C.CDS.12668 and Annotated_BL225C.CDS.12665 and Annotated_BL225C.CDS.12664 and Annotated_BL225C.CDS.12663) | -
rxnBLTPcpd01588: 6-Aminocaproic acid transport via diffusion | Epsilcapramine [extracellular space] → Epsilcapramine [cytosol] | several | - | - | -
rxnBLTPcpd02175: cis-4-hydroxy-D-proline ABC transport | cis-4-Hydroxy-D-proline [extracellular space] + H2O [cytosol] + ATP [cytosol] → H+ [cytosol] + Phosphate [cytosol] + ADP [cytosol] + cis-4-Hydroxy-D-proline [cytosol] | several | - | Annotated_BL225C.CDS.13118 and Annotated_BL225C.CDS.13117 and Annotated_BL225C.CDS.13116 and Annotated_BL225C.CDS.13115 | -
rxnBLTPcpd02241: Mannosamine transport via diffusion | D-Mannosamine [extracellular space] → D-Mannosamine [cytosol] | several | - | - | -
rxnBLTPcpd02274: Methyl beta-D-galactopyranoside ABC transport | Methyl beta-D-galactoside [extracellular space] + H2O [cytosol] + ATP [cytosol] → H+ [cytosol] + Phosphate [cytosol] + ADP [cytosol] + Methyl beta-D-galactoside [cytosol] | several | - | (Annotated_BL225C.CDS.12345 and Annotated_BL225C.CDS.12344 and Annotated_BL225C.CDS.12343) or (Annotated_BL225C.CDS.13375 and Annotated_BL225C.CDS.13374 and Annotated_BL225C.CDS.13373 and Annotated_BL225C.CDS.13371) | -
rxnBLTPcpd03161: Phenylethylamine transport via diffusion | Phenethylamine [extracellular space] → Phenethylamine [cytosol] | several | - | - | -
rxnBLTPcpd03198: D-melibiose ABC transport | Melibiose [extracellular space] + H2O [cytosol] + ATP [cytosol] → H+ [cytosol] + Phosphate [cytosol] + ADP [cytosol] + Melibiose [cytosol] | several | - | Annotated_BL225C.CDS.13384 and Annotated_BL225C.CDS.13383 and Annotated_BL225C.CDS.13382 and Annotated_BL225C.CDS.13381 | -
rxnBLTPcpd03734: Acetamide transport via diffusion | Acetamide [extracellular space] → Acetamide [cytosol] | several | - | - | -
rxnBLTPcpd03884: Psicose ABC transport | D-Psicose [extracellular space] + H2O [cytosol] + ATP [cytosol] → H+ [cytosol] + Phosphate [cytosol] + ADP [cytosol] + D-Psicose [cytosol] | several | - | Annotated_BL225C.CDS.12914 and Annotated_BL225C.CDS.12913 and Annotated_BL225C.CDS.12912 and Annotated_BL225C.CDS.12911 | -
rxnBLTPcpd03963: Biuret transport via diffusion | Biuret [extracellular space] → Biuret [cytosol] | several | - | - | -
rxnBLTPcpd04349: Lactulose ABC transport | Lactulose [extracellular space] + H2O [cytosol] + ATP [cytosol] → H+ [cytosol] + Phosphate [cytosol] + ADP [cytosol] + Lactulose [cytosol] | several | - | (Annotated_BL225C.CDS.12345 and Annotated_BL225C.CDS.12344 and Annotated_BL225C.CDS.12343) or (Annotated_BL225C.CDS.13375 and Annotated_BL225C.CDS.13374 and Annotated_BL225C.CDS.13373 and Annotated_BL225C.CDS.13371) | -
rxnBLTPcpd05158: Gentiobiose ABC transport | Gentiobiose [extracellular space] + H2O [cytosol] + ATP [cytosol] → H+ [cytosol] + Phosphate [cytosol] + Gentiobiose [cytosol] + ADP [cytosol] | several | - | Annotated_BL225C.CDS.8871 and Annotated_BL225C.CDS.8872 and Annotated_BL225C.CDS.8873 and Annotated_BL225C.CDS.8874 | -
rxnBLTPcpd11594: Dextrin ABC transport | Dextrin [extracellular space] + H2O [cytosol] + ATP [cytosol] → H+ [cytosol] + Phosphate [cytosol] + ADP [cytosol] + Dextrin [cytosol] | several | - | Annotated_BL225C.CDS.10200 and Annotated_BL225C.CDS.10201 and Annotated_BL225C.CDS.10202 and Annotated_BL225C.CDS.10203 | -
rxnBLTPcpd11601: Pectin transport via diffusion | Pectin [extracellular space] → Pectin [cytosol] | several | - | - | -
rxnBLTPcpd11603: b-Methyl-D-Glucoside transport via diffusion | b-Methyl-D-Glucoside [extracellular space] → b-Methyl-D-Glucoside [cytosol] | several | - | - | -